AGORA2 Enterococcus faecalis T4: genome-scale metabolic model of Enterococcus faecalis T4 (version 2.01)
AGORA2 reconstructs the metabolism of human-associated microbes: drafts from KBase/ModelSEED refined with the DEMETER pipeline (Heinken et al. 2023, PMID 36658342).

The model has 1233 reactions, 1058 metabolites and 792 genes. Metabolites by compartment: cytosol 893, extracellular space 165.

Subsystems (reactions, genes):
- Exchange/demand reaction: 180, 119
- Transport, extracellular: 173, 180
- Glycerophospholipid metabolism: 156, 22
- Fatty acid synthesis: 109, 6
- Nucleotide interconversion: 70, 35
- Cell wall biosynthesis: 58, 27
- Glycolysis/gluconeogenesis: 30, 40
- Ubiquinone and other terpenoid-quinone biosynthesis: 24, 10
- Pentose phosphate pathway: 23, 19
- Folate metabolism: 22, 15
- Pyrimidine synthesis: 22, 16
- Peptide metabolism: 18, 2
- Pyruvate metabolism: 17, 22
- Pyrimidine catabolism: 16, 12
- Valine, leucine, and isoleucine metabolism: 14, 7
- Arginine and proline metabolism: 14, 18
- Purine catabolism: 12, 12
- Methionine and cysteine metabolism: 12, 18
- Glycine, serine, alanine, and threonine metabolism: 12, 11
- Terpenoid backbone biosynthesis: 12, 6
- Vitamin B12 metabolism: 11, 1
- Aminosugar metabolism: 11, 15
- CoA synthesis: 11, 13
- Purine synthesis: 11, 13
- Reactions with no subsystem: 11, 10
- Phenylalanine metabolism: 11, 13
- NAD metabolism: 11, 9
- Galactose metabolism: 10, 15
- Starch and sucrose metabolism: 10, 10
- Fructose and mannose metabolism: 10, 8
- Thiamine metabolism: 9, 12
- Lysine metabolism: 7, 7
- Glutamate metabolism: 7, 8
- Heme synthesis: 7, 2
- Pentose and glucuronate interconversions: 6, 8
- Alanine and aspartate metabolism: 6, 6
- Drug metabolism: 6, 7
- Vitamin B2 metabolism: 6, 6
- Tyrosine metabolism: 5, 5
- Squalene and cholesterol synthesis: 5, 5
- Vitamin B6 metabolism: 4, 5
- Propanoate metabolism: 4, 4
- Nucleotide salvage pathway: 4, 4
- Glutathione metabolism: 4, 4
- Citric acid cycle: 4, 6
- Cholesterol metabolism: 4, 5
- Urea cycle: 4, 2
- Fatty acid oxidation: 3, 5
- Butanoate metabolism: 3, 2
- Plant polysaccharide degradation: 3, 0
- Inositol phosphate metabolism: 3, 1
- Glyoxylate and dicarboxylate metabolism: 3, 2
- ROS detoxification: 3, 4
- Nucleotide sugar metabolism: 2, 3
- tRNA Charging: 2, 1
- Selenoamino acid metabolism: 2, 2
- Unassigned: 2, 5
- Benzoate degradation: 1, 1
- Aminobenzoate degradation: 1, 1
- Ascorbate and aldarate metabolism: 1, 1
- Beta-alanine metabolism: 1, 1
- Biotin metabolism: 1, 3
- Heparan sulfate degradation: 1, 1
- Tetrahydrobiopterin metabolism: 1, 1
- Miscellaneous: 1, 0
- Biosynthesis of siderophore group nonribosomal peptides: 1, 2
- Oxidative phosphorylation: 1, 1
- Lipoate metabolism: 1, 2
- Lipopolysaccharide biosynthesis: 1, 1
- Others: 1, 1
- Sulfur metabolism: 1, 2